1737424.0 (lanl/friendlyNets): Glycolysis / Gluconeogenesis
Organism: Blautia massiliensis (ex Durand et al. 2017)
15 reactions and 23 genes.
The model file names no subsystems; reactions are grouped by the subsystem or pathway that their identifiers have in BiGG, VMH, KEGG or MetaCyc, so a group may be only a fragment of its pathway.

1. ATP:oxaloacetate carboxy-lyase (transphosphorylating;phosphoenolpyruvate-forming) (rxn00247_c0), EC 4.1.1.49
   Oxaloacetate + ATP → CO2 + Phosphoenolpyruvate + ADP  (cytosol)
   Genes: UEA28153.1

2. 2-phospho-D-glycerate hydro-lyase (phosphoenolpyruvate-forming) (rxn00459_c0), EC 4.2.1.11
   2-Phospho-D-glycerate ⇌ H2O + Phosphoenolpyruvate  (cytosol)
   Genes: UEA27716.1 or UEA29901.1

3. Salicin 6-phosphate glucohydrolase (rxn03482_c0), EC 3.2.1.86
   H2O + Salicin-6P → beta-D-Glucose 6-phosphate + Saligenin  (cytosol)
   Genes: UEA28461.1

4. beta-D-Glucose 6-phosphate ketol-isomerase (rxn02380_c0), EC 5.3.1.9
   beta-D-Glucose 6-phosphate ⇌ D-fructose-6-phosphate  (cytosol)
   Genes: UEA30069.1 or UEA29652.1

5. D-Glyceraldehyde-3-phosphate:NAD+ oxidoreductase(phosphorylating) (rxn00781_c0), EC 1.2.1.12, 1.2.1.59
   NAD + Phosphate + Glyceraldehyde3-phosphate ⇌ 1,3-Bisphospho-D-glycerate + NADH + H+  (cytosol)
   Genes: UEA27932.1

6. ATP:3-phospho-D-glycerate 1-phosphotransferase (rxn01100_c0), EC 2.7.2.3
   ATP + 3-Phosphoglycerate ⇌ ADP + 1,3-Bisphospho-D-glycerate  (cytosol)
   Genes: UEA27931.1

7. (S)-Lactate:NAD+ oxidoreductase (rxn00499_c0), EC 1.1.1.27
   NAD + L-Lactate ⇌ NADH + Pyruvate + H+  (cytosol)
   Genes: UEA28352.1

8. ATP:pyruvate 2-O-phosphotransferase (rxn00148_c0), EC 2.7.1.40
   ATP + Pyruvate → ADP + Phosphoenolpyruvate + H+  (cytosol)
   Genes: UEA29995.1

9. pyruvate:thiamin diphosphate acetaldehydetransferase (decarboxylating) (rxn00011_c0), EC 1.2.4.1, 2.2.1.6, 4.1.1.1
   Pyruvate + TPP + H+ → 2-Hydroxyethyl-ThPP + CO2  (cytosol)
   Genes: (UEA30580.1 or UEA29924.1) and (UEA28198.1 or UEA29696.1)

10. D-glyceraldehyde-3-phosphate aldose-ketose-isomerase (rxn00747_c0), EC 5.3.1.1
   Glyceraldehyde3-phosphate ⇌ Glycerone-phosphate  (cytosol)
   Genes: UEA27930.1

11. Arbutin 6-phosphate glucohydrolase (rxn03481_c0), EC 3.2.1.86
   H2O + Arbutin-6P → Quinol + beta-D-Glucose 6-phosphate  (cytosol)
   Genes: UEA28461.1

12. 2-Phospho-D-glycerate 2,3-phosphomutase (rxn01106_c0), EC 5.4.2.1, 5.4.2.11, 5.4.2.12
   2-Phospho-D-glycerate ⇌ 3-Phosphoglycerate  (cytosol)
   Genes: UEA27925.1

13. Ethanol:NAD+ oxidoreductase (rxn00543_c0), EC 1.1.1.1, 1.1.1.71
   Ethanol + NAD ⇌ NADH + H+ + Acetaldehyde  (cytosol)
   Genes: UEA30582.1 or UEA28377.1 or UEA29552.1 or UEA28330.1 or UEA29530.1

14. Acetaldehyde:NAD+ oxidoreductase (rxn00506_c0), EC 1.2.1.3, 1.2.1.5
   H2O + NAD + Acetaldehyde → NADH + Acetate + 2 H+  (cytosol)
   Genes: UEA29529.1

15. D-glucose 1-epimerase (rxn01171_c0), EC 5.1.3.3
   D-Glucose ⇌ beta-D-Glucose  (cytosol)
   Genes: UEA29934.1